Cardiolipin Biosynthesis CL(14:0/18:1(9Z)/18:1(9Z)/18:2(9Z,12Z)) (SMP0083071, PW084089)

Organism: Caenorhabditis elegans
Category: Metabolite Pathway / Metabolic

Summary:
Cardiolipin (CL) is an important component of the inner mitochondrial membrane where it constitutes about 20% of the total lipid composition. It is essential for the optimal function of numerous enzymes that are involved in mitochondrial energy metabolism (Wikipedia). Cardiolipin biosynthesis occurs mainly in the mitochondria, but there also exists an alternative synthesis route for CDP-diacylglycerol that takes place in the endoplasmic reticulum. This second route may supplement this pathway. All membrane-localized enzymes are coloured dark green in the image. First, dihydroxyacetone phosphate (or glycerone phosphate) from glycolysis is used by the cytosolic enzyme glycerol-3-phosphate dehydrogenase [NAD(+)] to synthesize sn-glycerol 3-phosphate. Second, the mitochondrial outer membrane enzyme glycerol-3-phosphate acyltransferase esterifies an acyl-group to the sn-1 position of sn-glycerol 3-phosphate to form 1-acyl-sn-glycerol 3-phosphate (lysophosphatidic acid or LPA). Third, the enzyme 1-acyl-sn-glycerol-3-phosphate acyltransferase converts LPA into phosphatidic acid (PA or 1,2-diacyl-sn-glycerol 3-phosphate) by esterifying an acyl-group to the sn-2 position of the glycerol backbone. PA is then transferred to the inner mitochondrial membrane to continue cardiolipin synthesis. Fourth, magnesium-dependent phosphatidate cytidylyltransferase catalyzes the conversion of PA into CDP-diacylglycerol. Fifth, CDP-diacylglycerol--glycerol-3-phosphate 3-phosphatidyltransferase synthesizes phosphatidylglycerophosphate (PGP). Sixth, phosphatidylglycerophosphatase and protein-tyrosine phosphatase dephosphorylates PGP to form phosphatidylglycerol (PG). Last, cardiolipin synthase catalyzes the synthesis of cardiolipin by transferring a phosphatidyl group from a second CDP-diacylglycerol to PG.

Steps:
1. NADH + Dihydroxyacetone phosphate + Hydrogen Ion => NAD + Glycerol 3-phosphate; catalysed by Glycerol-3-phosphate dehydrogenase [NAD(+)], cytoplasmic (gpdh-2)
2. Tetradecanoyl-CoA + Glycerol 3-phosphate => Coenzyme A + LPA(14:0/0:0); catalysed by Probable glycerol-3-phosphate acyltransferase, mitochondrial (acl-6)
3. Oleoyl-CoA + LPA(14:0/0:0) => Coenzyme A + PA(14:0/18:1(9Z)); catalysed by Putative 1-acyl-sn-glycerol-3-phosphate acyltransferase acl-1 (acl-1)
4. Transport: PA(14:0/18:1(9Z)) [Mitochondrial Outer Membrane] => PA(14:0/18:1(9Z)) [Mitochondrial Inner Membrane]
5. Cytidine triphosphate + PA(14:0/18:1(9Z)) => CDP-DG(14:0/18:1(9Z)) + Pyrophosphate; catalysed by Phosphatidate cytidylyltransferase (cdgs-1); EC 2.7.7.41
6. CDP-DG(14:0/18:1(9Z)) + Glycerol 3-phosphate => Cytidine monophosphate + PGP(14:0/18:1(9Z)); catalysed by CDP-diacylglycerol--glycerol-3-phosphate 3-phosphatidyltransferase (pgs-1); EC 2.7.8.5
7. Water + PGP(14:0/18:1(9Z)) => PG(14:0/18:1(9Z)) + Phosphate; catalysed by Uncharacterized protein (F13D11.3)
8. PG(14:0/18:1(9Z)) + CDP-DG(18:1(9Z)/18:2(9Z,12Z)) => Cytidine monophosphate + CL(14:0/18:1(9Z)/18:1(9Z)/18:2(9Z,12Z)); catalysed by Probable cardiolipin synthase (CMP-forming) (crls-1)

Linked pathways:
Glycolysis via Dihydroxyacetone phosphate

Proteins:
Probable glycerol-3-phosphate dehydrogenase 2 (gpdh-2, P34517); Probable cardiolipin synthase (CMP-forming) (crls-1, O01916); Uncharacterized protein (F13D11.3, Q19388); CDP-diacylglycerol--glycerol-3-phosphate 3-phosphatidyltransferase (pgs-1, Q9BL79); Phosphatidate cytidylyltransferase (cdgs-1, P53439); Putative 1-acyl-sn-glycerol-3-phosphate acyltransferase acl-1 (acl-1, Q93841); Probable glycerol-3-phosphate acyltransferase, mitochondrial (acl-6, Q22949)

Metabolites:
CDP-DG(14:0/18:1(9Z)); CDP-DG(18:1(9Z)/18:2(9Z,12Z)); CL(14:0/18:1(9Z)/18:1(9Z)/18:2(9Z,12Z)); Coenzyme A; Cytidine monophosphate; Cytidine triphosphate; Dihydroxyacetone phosphate; Glycerol 3-phosphate; Hydrogen Ion; LPA(14:0/0:0); NAD; NADH; Oleoyl-CoA; PA(14:0/18:1(9Z)); PG(14:0/18:1(9Z)); PGP(14:0/18:1(9Z)); Phosphate; Pyrophosphate; Tetradecanoyl-CoA; Water

References:
PMID 22409430, PMID 28978773, PMID 26121959, PMID 7906398, PMID 9851916, PMID 24449268